FNEF8-bin_29_2 (celawson87/reverseEcology): Riboflavin metabolism
Organism: an organism or community that the file does not name
8 reactions and 5 genes.
The model file names no subsystems; reactions are grouped by the subsystem or pathway that their identifiers have in BiGG, VMH, KEGG or MetaCyc, so a group may be only a fragment of its pathway.

1. D ribulose 5 phosphate formate lyase L 3 4 dihydroxybutan 2 one 4 phosphate forming (rxn05040_c), EC 4.1.99.12
   D-Ribulose5-phosphate => Formate + H+ + 3-4-dihydroxy-2-butanone4-phosphate  (cytosol)
   Genes: FNEF8-bin_29_2_CDS_3858 and FNEF8-bin_29_2_CDS_3858

2. 5 amino 6 D ribitylaminouracil butanedionetransferase (rxn03080_c), EC 2.5.1.78
   4--1-D-Ribitylamino-5-aminouracil + 3-4-dihydroxy-2-butanone4-phosphate <=> 2 H2O + Phosphate + H+ + 6-7-Dimethyl-8--1-D-ribityllumazine  (cytosol)
   Genes: FNEF8-bin_29_2_CDS_3859

3. 6 7 Dimethyl 8 1 D ribityllumazine 6 7 dimethyl 8 1 D ribityllumazine 2 3 butanediyltransferase (rxn00048_c), EC 2.5.1.9
   H+ + 2 6-7-Dimethyl-8--1-D-ribityllumazine => Riboflavin + 4--1-D-Ribitylamino-5-aminouracil  (cytosol)
   Genes: FNEF8-bin_29_2_CDS_3857

4. ATP:riboflavin 5'-phosphotransferase (rxn00392_c), EC 2.7.1.26
   ATP + Riboflavin <=> ADP + FMN + H+  (cytosol)
   Genes: FNEF8-bin_29_2_CDS_4429 and FNEF8-bin_29_2_CDS_4429

5. ATP:FMN adenylyltransferase (rxn00122_c), EC 2.7.7.2
   ATP + FMN => PPi + FAD  (cytosol)
   Genes: FNEF8-bin_29_2_CDS_4429 and FNEF8-bin_29_2_CDS_4429

6. GTP 7 8 8 9 dihydrolase diphosphate forming (rxn00300_c), EC 3.5.4.25
   3 H2O + GTP => PPi + Formate + 3 H+ + 2,5-Diamino-6-(5'-phosphoribosylamino)-4-pyrimidineone  (cytosol)
   Genes: FNEF8-bin_29_2_CDS_3858

7. 2 5 Diamino 6 hydroxy 4 5 phosphoribosylamino pyrimidine 2 aminohydrolase (rxn02475_c), EC 3.5.4.26
   H2O + H+ + 2,5-Diamino-6-(5'-phosphoribosylamino)-4-pyrimidineone => NH3 + 5-Amino-6--5-phosphoribosylaminouracil  (cytosol)
   Genes: FNEF8-bin_29_2_CDS_3856 and FNEF8-bin_29_2_CDS_3856

8. 5-amino-6-(5-phosphoribitylamino)uracil:NADP+ 1'-oxidoreductase (rxn02474_c), EC 1.1.1.193
   NADP + 5-Amino-6--5-phosphoribitylaminouracil <=> NADPH + H+ + 5-Amino-6--5-phosphoribosylaminouracil  (cytosol)
   Genes: FNEF8-bin_29_2_CDS_3856 or FNEF8-bin_29_2_CDS_3856